Transport of unknown mechanism in an organism or community that the file does not name
Subsystem of lane121s003971_bin.1.s (franciscozorrilla/soil_auxo), a genome-scale metabolic model of an organism or community that the file does not name. It holds 3 reactions.
The model file names no subsystems; reactions are grouped by the subsystem or pathway that their identifiers have in BiGG, VMH, KEGG or MetaCyc, so a group may be only a fragment of its pathway.

1. 4 Aminobenzoate mitochondrial transport via diffusion (4ABZt)
   4-Aminobenzoate [cytosol] <=> 4-Aminobenzoate [extracellular space]
   MetaNetX MNXR94995

2. Release of biotin across the basolatral membrane (BTNTe)
   Biotin [cytosol] <=> Biotin [extracellular space]
   Rhea 28458, 28459; MetaNetX MNXR96333

3. HAMt
   Hydroxylamine [extracellular space] => Hydroxylamine [cytosol]